AGORA2 Klebsiella pneumoniae subsp pneumoniae KPNIH12: Transport, periplasmatic (part 3 of 3)
Organism: Klebsiella pneumoniae subsp pneumoniae KPNIH12
490 reactions.
Reactions are grouped by the subsystem they have in other AGORA2 strains.

- methanol [periplasm] <-> methanol [cytoplasm]. Methanol Diffusion, periplasmatic, no gene assigned.
- L-methionyl-L-alanine [extracellular] <-> L-methionyl-L-alanine [periplasm]. L-methionyl-L-alanine diffusion extracellular to periplasm, no gene assigned.
- ATP [cytoplasm] + H2O [cytoplasm] + L-methionyl-L-alanine [periplasm] -> ADP [cytoplasm] + H+ [cytoplasm] + L-methionyl-L-alanine [cytoplasm] + phosphate [cytoplasm]. L-methionyl-L-alanine transport via ABC system, periplasmatic, no gene assigned.
- L-methionine-R-sulfoxide [extracellular] <-> L-methionine-R-sulfoxide [periplasm]. L-methionine-R-sulfoxide diffusion extracellular to periplasm, no gene assigned.
- ATP [cytoplasm] + H2O [cytoplasm] + L-methionine-R-sulfoxide [periplasm] -> ADP [cytoplasm] + H+ [cytoplasm] + L-methionine-R-sulfoxide [cytoplasm] + phosphate [cytoplasm]. L-methionine R-oxide transport via ABC system, periplasmatic, no gene assigned.
- L-Methionine Sulfoxide [extracellular] <-> L-Methionine Sulfoxide [periplasm]. L-Methionine Sulfoxide diffusion extracellular to periplasm, no gene assigned.
- ATP [cytoplasm] + H2O [cytoplasm] + L-Methionine Sulfoxide [periplasm] -> ADP [cytoplasm] + H+ [cytoplasm] + L-Methionine Sulfoxide [cytoplasm] + phosphate [cytoplasm]. L-methionine S-oxide transport via ABC system, periplasmatic, no gene assigned.
- D-Methionine [extracellular] <-> D-Methionine [periplasm]. D-Methionine diffusion extracellular to periplasm, no gene assigned.
- ATP [cytoplasm] + H2O [cytoplasm] + D-Methionine [periplasm] -> ADP [cytoplasm] + H+ [cytoplasm] + D-Methionine [cytoplasm] + phosphate [cytoplasm]. D-methionine transport via ABC system, periplasmatic, no gene assigned.
- L-methionine [extracellular] <-> L-methionine [periplasm]. L-methionine diffusion extracellular to periplasm, no gene assigned.
- ATP [cytoplasm] + H2O [cytoplasm] + L-methionine [periplasm] -> ADP [cytoplasm] + H+ [cytoplasm] + L-methionine [cytoplasm] + phosphate [cytoplasm]. L-methionine transport via ABC system, periplasmatic, no gene assigned.
- magnesium [extracellular] <-> magnesium [periplasm]. magnesium diffusion extracellular to periplasm, no gene assigned.
- ATP [cytoplasm] + H2O [cytoplasm] + magnesium [periplasm] -> ADP [cytoplasm] + H+ [cytoplasm] + magnesium [cytoplasm] + phosphate [cytoplasm]. magnesium transport via ABC system, periplasmatic, no gene assigned.
- magnesium [cytoplasm] <-> magnesium [periplasm]. magnesium transport in/out via permease (no H+), periplasmatic, no gene assigned.
- Menaquinone 8 [cytoplasm] <-> Menaquinone 8 [periplasm]. Menaquinone Secretion/ Uptake (Menaquinone 8), periplasmatic, no gene assigned.
- Menaquinone 8 [extracellular] <-> Menaquinone 8 [periplasm]. Menaquinone 8 diffusion extracellular to periplasm, no gene assigned.
- methylammonium [cytoplasm] <-> methylammonium [periplasm]. Facilitated Diffusion via Aquaporin into Extracellular Space, periplasmatic, no gene assigned.
- methylammonium [extracellular] <-> methylammonium [periplasm]. methylammonium diffusion extracellular to periplasm, no gene assigned.
- Mn2+ [extracellular] <-> Mn2+ [periplasm]. Mn2+ diffusion extracellular to periplasm, no gene assigned.
- ATP [cytoplasm] + H2O [cytoplasm] + Mn2+ [periplasm] -> ADP [cytoplasm] + H+ [cytoplasm] + Mn2+ [cytoplasm] + phosphate [cytoplasm]. manganese transport via ABC system, periplasmatic, no gene assigned.
- H+ [periplasm] + Mn2+ [periplasm] -> H+ [cytoplasm] + Mn2+ [cytoplasm]. manganese transport in via proton symport, periplasmatic, no gene assigned.
- D-Mannitol [extracellular] <-> D-Mannitol [periplasm]. D-Mannitol diffusion extracellular to periplasm, no gene assigned.
- D-Mannitol [periplasm] + Phosphoenolpyruvate [cytoplasm] -> D-Mannitol 1-phosphate [cytoplasm] + Pyruvate [cytoplasm]. mannitol transport via PEP:Pyr PTS, periplasmatic, no gene assigned.
- 3-(n-Morpholino)Propanesulfonic Acid [extracellular] <-> 3-(n-Morpholino)Propanesulfonic Acid [periplasm]. 3-(n-Morpholino)Propanesulfonic Acid diffusion extracellular to periplasm, no gene assigned.
- ATP [cytoplasm] + H2O [cytoplasm] + 3-(n-Morpholino)Propanesulfonic Acid [periplasm] -> ADP [cytoplasm] + H+ [cytoplasm] + 3-(n-Morpholino)Propanesulfonic Acid [cytoplasm] + phosphate [cytoplasm]. MOPS transport via ABC system, periplasmatic, no gene assigned.
- methanesulfonate [extracellular] <-> methanesulfonate [periplasm]. methanesulfonate diffusion extracellular to periplasm, no gene assigned.
- ATP [cytoplasm] + H2O [cytoplasm] + methanesulfonate [periplasm] -> ADP [cytoplasm] + H+ [cytoplasm] + methanesulfonate [cytoplasm] + phosphate [cytoplasm]. methanesulfonate transport via ABC system (periplasm), periplasmatic, no gene assigned.
- Sodium [extracellular] <-> Sodium [periplasm]. Sodium diffusion extracellular to periplasm, no gene assigned.
- H+ [cytoplasm] + Nicotinate [cytoplasm] <-> H+ [periplasm] + Nicotinate [periplasm]. Nicotinic acid transport by proton symport reversible, periplasmatic, no gene assigned.
- Nicotinate [extracellular] <-> Nicotinate [periplasm]. Nicotinate diffusion extracellular to periplasm, no gene assigned.
- H+ [periplasm] + Sodium [cytoplasm] -> H+ [cytoplasm] + Sodium [periplasm]. sodium transport out via proton antiport, periplasmatic, no gene assigned.
- H+ [cytoplasm] + Nicotinamide [cytoplasm] <-> H+ [periplasm] + Nicotinamide [periplasm]. Nicotinamide transport by proton symport reversible, periplasmatic, no gene assigned.
- Nicotinamide [extracellular] <-> Nicotinamide [periplasm]. Nicotinamide diffusion extracellular to periplasm, no gene assigned.
- Nitrosochloramphenicol [extracellular] <-> Nitrosochloramphenicol [periplasm]. Nitrosochloramphenicol diffusion extracellular to periplasm, no gene assigned.
- Ammonium [periplasm] <-> Ammonium [cytoplasm]. Transport of Ammonium ion, periplasmatic, no gene assigned.
- Ammonium [extracellular] <-> Ammonium [periplasm]. Ammonium diffusion extracellular to periplasm, no gene assigned.
- nickel [extracellular] <-> nickel [periplasm]. nickel diffusion extracellular to periplasm, no gene assigned.
- ATP [cytoplasm] + H2O [cytoplasm] + nickel [periplasm] -> ADP [cytoplasm] + H+ [cytoplasm] + nickel [cytoplasm] + phosphate [cytoplasm]. nickel transport via ABC system, periplasmatic, no gene assigned.
- NMN [extracellular] <-> NMN [periplasm]. NMN diffusion extracellular to periplasm, no gene assigned.
- NMN [periplasm] -> NMN [cytoplasm]. NMN permease, periplasmatic, no gene assigned.
- Nitrite [extracellular] <-> Nitrite [periplasm]. Nitrite diffusion extracellular to periplasm, no gene assigned.
- H+ [periplasm] + Nitrite [periplasm] <-> H+ [cytoplasm] + Nitrite [cytoplasm]. nitrite transport in via proton symport, reversible, periplasmatic, no gene assigned.
- Nitrite [cytoplasm] + Nitrate [periplasm] -> Nitrite [periplasm] + Nitrate [cytoplasm]. nitrate transport in via nitrite antiport, periplasmatic, no gene assigned.
- Nitrate [extracellular] <-> Nitrate [periplasm]. Nitrate diffusion extracellular to periplasm, no gene assigned.
- ATP [cytoplasm] + H2O [cytoplasm] + Nitrate [periplasm] -> ADP [cytoplasm] + H+ [cytoplasm] + Nitrate [cytoplasm] + phosphate [cytoplasm]. nitrate transport via ABC system, periplasmatic (EC 3.6.3.26), no gene assigned.
- H+ [periplasm] + Nitrate [periplasm] -> H+ [cytoplasm] + Nitrate [cytoplasm]. nitrate transport in via proton symport, periplasmatic, no gene assigned.
- Nitrazepam, Benzalin, Neozepam [extracellular] <-> Nitrazepam, Benzalin, Neozepam [periplasm]. Nitrazepam, Benzalin, Neozepam diffusion extracellular to periplasm, no gene assigned.
- O2 [periplasm] -> O2 [cytoplasm]. O2 transport in via diffusion, periplasmatic, no gene assigned.
- O2 [extracellular] <-> O2 [periplasm]. O2 diffusion extracellular to periplasm, no gene assigned.
- octadecanoate (n-C18:0) [extracellular] <-> octadecanoate (n-C18:0) [periplasm]. octadecanoate (n-C18:0) diffusion extracellular to periplasm, no gene assigned.
- H+ [periplasm] + octadecanoate (n-C18:0) [periplasm] -> H+ [cytoplasm] + octadecanoate (n-C18:0) [cytoplasm]. Octadecanoate transport via proton symport, periplasmatic, no gene assigned.
- oxalate(2-) [cytoplasm] -> oxalate(2-) [periplasm]. Oxalate secretion by diffusion, periplasmatic, no gene assigned.
- oxalate(2-) [extracellular] <-> oxalate(2-) [periplasm]. oxalate(2-) diffusion extracellular to periplasm, no gene assigned.
- Lead [extracellular] <-> Lead [periplasm]. Lead diffusion extracellular to periplasm, no gene assigned.
- ATP [cytoplasm] + H2O [cytoplasm] + Lead [cytoplasm] -> ADP [cytoplasm] + H+ [cytoplasm] + Lead [periplasm] + phosphate [cytoplasm]. Lead (Pb+2) ABC transporter, periplasmatic, no gene assigned.
- p-Cresol [extracellular] <-> p-Cresol [periplasm]. p-Cresol diffusion extracellular to periplasm, no gene assigned.
- H+ [periplasm] + p-Cresol [periplasm] <-> H+ [cytoplasm] + p-Cresol [cytoplasm]. p-cresol transport via proton symport, periplasmatic, no gene assigned.
- Protoheme [extracellular] <-> Protoheme [periplasm]. Protoheme diffusion extracellular to periplasm, no gene assigned.
- ATP [cytoplasm] + H2O [cytoplasm] + Protoheme [periplasm] -> ADP [cytoplasm] + H+ [cytoplasm] + Protoheme [cytoplasm] + phosphate [cytoplasm]. Heme transport via ABC system, periplasmatic, no gene assigned.
- L-phenylalanine [extracellular] <-> L-phenylalanine [periplasm]. L-phenylalanine diffusion extracellular to periplasm, no gene assigned.
- H+ [periplasm] + L-phenylalanine [periplasm] -> H+ [cytoplasm] + L-phenylalanine [cytoplasm]. L-phenylalanine transport via proton symport, periplasmatic, no gene assigned.
- L-phenylalanine [periplasm] <-> L-phenylalanine [cytoplasm]. Transport of L-Phenylalanine  via Diffusion, periplasmatic, no gene assigned.
- Pimelate [extracellular] <-> Pimelate [periplasm]. Pimelate diffusion extracellular to periplasm, no gene assigned.
- Pimelate [periplasm] <-> Pimelate [cytoplasm]. pimelate transport via diffusion, reversible, periplasmatic, no gene assigned.
- ATP [cytoplasm] + H2O [cytoplasm] + phosphate [periplasm] -> ADP [cytoplasm] + H+ [cytoplasm] + 2 phosphate [cytoplasm]. phosphate transport via ABC system, periplasmatic, no gene assigned.
- H+ [periplasm] + phosphate [periplasm] -> H+ [cytoplasm] + phosphate [cytoplasm]. PIt6b irreversible, periplasmatic, no gene assigned.
- 3 Sodium [periplasm] + phosphate [periplasm] -> 3 Sodium [cytoplasm] + phosphate [cytoplasm]. PIt7ir, periplasmatic, no gene assigned.
- phosphate [extracellular] <-> phosphate [periplasm]. hydrogenphosphate diffusion extracellular to periplasm, no gene assigned.
- (R)-Pantothenate [extracellular] <-> (R)-Pantothenate [periplasm]. (R)-Pantothenate diffusion extracellular to periplasm, no gene assigned.
- Sodium [periplasm] + (R)-Pantothenate [periplasm] -> Sodium [cytoplasm] + (R)-Pantothenate [cytoplasm]. Pantothenate sodium symporter, periplasmatic, no gene assigned.
- Diphosphate [cytoplasm] -> Diphosphate [periplasm]. Diphosphate exporter, periplasmatic, no gene assigned.
- Diphosphate [extracellular] <-> Diphosphate [periplasm]. Diphosphate diffusion extracellular to periplasm, no gene assigned.
- Phenylpropanoate [extracellular] <-> Phenylpropanoate [periplasm]. Phenylpropanoate diffusion extracellular to periplasm, no gene assigned.
- H+ [periplasm] + Phenylpropanoate [periplasm] <-> H+ [cytoplasm] + Phenylpropanoate [cytoplasm]. 3-phenylpropionate transport via proton symport, reversible, periplasmatic, no gene assigned.
- L-proline [extracellular] <-> L-proline [periplasm]. L-proline diffusion extracellular to periplasm, no gene assigned.
- L-proline [periplasm] <-> L-proline [cytoplasm]. Transport of Proline via Pat4, periplasmatic, no gene assigned.
- ATP [cytoplasm] + H2O [cytoplasm] + L-proline [periplasm] -> ADP [cytoplasm] + H+ [cytoplasm] + phosphate [cytoplasm] + L-proline [cytoplasm]. L-proline transport via ABC system, periplasmatic, no gene assigned.
- H+ [periplasm] + L-proline [periplasm] -> H+ [cytoplasm] + L-proline [cytoplasm]. L proline transport in via proton symport, periplasmatic, no gene assigned.
- Sodium [periplasm] + L-proline [periplasm] -> Sodium [cytoplasm] + L-proline [cytoplasm]. Na+/Proline-L Symporter, periplasmatic, no gene assigned.
- Putrescine [extracellular] <-> Putrescine [periplasm]. Putrescine diffusion extracellular to periplasm, no gene assigned.
- ATP [cytoplasm] + H2O [cytoplasm] + Putrescine [periplasm] -> ADP [cytoplasm] + H+ [cytoplasm] + phosphate [cytoplasm] + Putrescine [cytoplasm]. Putrescine-ABC transport, periplasmatic (EC 3.6.3.31), no gene assigned.
- R406 [extracellular] <-> R406 [periplasm]. R406 diffusion extracellular to periplasm, no gene assigned.
- R788 (Fostamatinib) [extracellular] <-> R788 (Fostamatinib) [periplasm]. R788 (Fostamatinib) diffusion extracellular to periplasm, no gene assigned.
- Raffinose [extracellular] <-> Raffinose [periplasm]. Raffinose diffusion extracellular to periplasm, no gene assigned.
- ATP [cytoplasm] + H2O [cytoplasm] + Raffinose [periplasm] -> ADP [cytoplasm] + H+ [cytoplasm] + phosphate [cytoplasm] + Raffinose [cytoplasm]. raffinose transport via ABC system (import), periplasmatic, no gene assigned.
- Riboflavin [extracellular] <-> Riboflavin [periplasm]. Riboflavin diffusion extracellular to periplasm, no gene assigned.
- H+ [periplasm] + Riboflavin [periplasm] <-> H+ [cytoplasm] + Riboflavin [cytoplasm]. riboflavin transport in via proton symport reversible, periplasmatic, no gene assigned.
- D-ribose [extracellular] <-> D-ribose [periplasm]. D-ribose diffusion extracellular to periplasm, no gene assigned.
- ATP [cytoplasm] + H2O [cytoplasm] + D-ribose [periplasm] -> ADP [cytoplasm] + H+ [cytoplasm] + phosphate [cytoplasm] + D-ribose [cytoplasm]. D-ribose transport via ABC system, periplasmatic (EC 3.6.3.17), no gene assigned.
- ATP [cytoplasm] + H2O [cytoplasm] + D-ribose [cytoplasm] -> ADP [cytoplasm] + H+ [cytoplasm] + phosphate [cytoplasm] + D-ribose [periplasm]. D-ribose transport out via ABC system, periplasmatic, no gene assigned.
- L-Rhamnose [extracellular] <-> L-Rhamnose [periplasm]. L-Rhamnose diffusion extracellular to periplasm, no gene assigned.
- H+ [periplasm] + L-Rhamnose [periplasm] <-> H+ [cytoplasm] + L-Rhamnose [cytoplasm]. L-rhamnose transport via proton symport, periplasmatic, no gene assigned.
- Salicin [extracellular] <-> Salicin [periplasm]. Salicin diffusion extracellular to periplasm, no gene assigned.
- Phosphoenolpyruvate [cytoplasm] + Salicin [periplasm] -> Pyruvate [cytoplasm] + Salicin 6-phosphate [cytoplasm]. salicin transport via PEP:Pyr PTS, periplasmatic, no gene assigned.
- D-glucitol [extracellular] <-> D-glucitol [periplasm]. D-glucitol diffusion extracellular to periplasm, no gene assigned.
- Phosphoenolpyruvate [cytoplasm] + D-glucitol [periplasm] -> Pyruvate [cytoplasm] + D-Sorbitol 6-phosphate [cytoplasm]. D sorbitol transport via PEPPyr PTS, periplasmatic, no gene assigned.
- D-serine [extracellular] <-> D-serine [periplasm]. D-serine diffusion extracellular to periplasm, no gene assigned.
- H+ [periplasm] + D-serine [periplasm] <-> H+ [cytoplasm] + D-serine [cytoplasm]. d_Serine transport via proton symport, periplasmatic, no gene assigned.
- L-serine [extracellular] <-> L-serine [periplasm]. L-serine diffusion extracellular to periplasm, no gene assigned.
- H+ [periplasm] + L-serine [periplasm] -> H+ [cytoplasm] + L-serine [cytoplasm]. Major Facilitator (Mfs) Tcdb:2.A.18.8.1, periplasmatic, no gene assigned.
- L-serine [periplasm] <-> L-serine [cytoplasm]. Major Facilitator (Mfs) Tcdb:2.A.1.44.1, periplasmatic, no gene assigned.
- Siroheme [extracellular] <-> Siroheme [periplasm]. Siroheme diffusion extracellular to periplasm, no gene assigned.
- ATP [cytoplasm] + H2O [cytoplasm] + Siroheme [periplasm] -> ADP [cytoplasm] + H+ [cytoplasm] + phosphate [cytoplasm] + Siroheme [cytoplasm]. Siroheme transport via ABC system, periplasmatic, no gene assigned.
- sulfate [extracellular] <-> sulfate [periplasm]. sulfate diffusion extracellular to periplasm, no gene assigned.
- H+ [periplasm] + sulfate [periplasm] <-> H+ [cytoplasm] + sulfate [cytoplasm]. sulfate transport in via proton symport, periplasmatic, no gene assigned.
- ATP [cytoplasm] + H2O [cytoplasm] + sulfate [periplasm] -> ADP [cytoplasm] + H+ [cytoplasm] + phosphate [cytoplasm] + sulfate [cytoplasm]. sulfate transport via ABC system, periplasmatic (EC 3.6.3.25), no gene assigned.
- Spermidine [extracellular] <-> Spermidine [periplasm]. Spermidine diffusion extracellular to periplasm, no gene assigned.
- ATP [cytoplasm] + H2O [cytoplasm] + Spermidine [periplasm] -> ADP [cytoplasm] + H+ [cytoplasm] + phosphate [cytoplasm] + Spermidine [cytoplasm]. spermidine transport via ABC system, periplasmatic (EC 3.6.3.31), no gene assigned.
- L-Sorbose [extracellular] <-> L-Sorbose [periplasm]. L-Sorbose diffusion extracellular to periplasm, no gene assigned.
- ATP [cytoplasm] + H2O [cytoplasm] + L-Sorbose [periplasm] -> ADP [cytoplasm] + H+ [cytoplasm] + phosphate [cytoplasm] + L-Sorbose [cytoplasm]. L-sorbose transport via ABC system, periplasmatic, no gene assigned.
- Stachyose [extracellular] <-> Stachyose [periplasm]. Stachyose diffusion extracellular to periplasm, no gene assigned.
- ATP [cytoplasm] + H2O [cytoplasm] + Stachyose [periplasm] -> ADP [cytoplasm] + H+ [cytoplasm] + phosphate [cytoplasm] + Stachyose [cytoplasm]. stachyose transport via ABC system (import), periplasmatic, no gene assigned.
- Succinate [extracellular] <-> Succinate [periplasm]. Succinate diffusion extracellular to periplasm, no gene assigned.
- 2 H+ [periplasm] + Succinate [periplasm] -> 2 H+ [cytoplasm] + Succinate [cytoplasm]. succinate transport via proton symport (2 H), periplasmatic, no gene assigned.
- Succinate [cytoplasm] <-> Succinate [periplasm]. Succinate transport via diffusion, periplasmatic, no gene assigned.
- 3 H+ [periplasm] + Succinate [periplasm] -> 3 H+ [cytoplasm] + Succinate [cytoplasm]. Succintate transport via proton symport (3 H), periplasmatic, no gene assigned.
- Sucrose [extracellular] <-> Sucrose [periplasm]. Sucrose diffusion extracellular to periplasm, no gene assigned.
- Phosphoenolpyruvate [cytoplasm] + Sucrose [periplasm] -> Pyruvate [cytoplasm] + Sucrose 6-phosphate [cytoplasm]. sucrose transport via PEP:Pyr PTS, periplasmatic, no gene assigned.
- sulfoacetate [extracellular] <-> sulfoacetate [periplasm]. sulfoacetate diffusion extracellular to periplasm, no gene assigned.
- ATP [cytoplasm] + H2O [cytoplasm] + sulfoacetate [periplasm] -> ADP [cytoplasm] + H+ [cytoplasm] + phosphate [cytoplasm] + sulfoacetate [cytoplasm]. sulfoacetate transport via ABC system, periplasmatic, no gene assigned.
- Taurine [extracellular] <-> Taurine [periplasm]. Taurine diffusion extracellular to periplasm, no gene assigned.
- ATP [cytoplasm] + H2O [cytoplasm] + Taurine [periplasm] -> ADP [cytoplasm] + H+ [cytoplasm] + phosphate [cytoplasm] + Taurine [cytoplasm]. taurine transport via ABC system, periplasmatic (EC 3.6.3.36), no gene assigned.
- taurocholate [extracellular] <-> taurocholate [periplasm]. Taurocholate diffusion extracellular to periplasm, no gene assigned.
- taurochenodeoxycholate [extracellular] <-> taurochenodeoxycholate [periplasm]. taurochenodeoxycholate diffusion extracellular to periplasm, no gene assigned.
- Taurodeoxycholic acid [extracellular] <-> Taurodeoxycholic acid [periplasm]. Taurodeoxycholic acid diffusion extracellular to periplasm, no gene assigned.
- Thiamin [extracellular] <-> Thiamin [periplasm]. Thiamin diffusion extracellular to periplasm, no gene assigned.
- ATP [cytoplasm] + H2O [cytoplasm] + Thiamin [periplasm] -> ADP [cytoplasm] + H+ [cytoplasm] + phosphate [cytoplasm] + Thiamin [cytoplasm]. thiamine transport via ABC system, periplasmatic, no gene assigned.
- H+ [cytoplasm] + Thiamin [periplasm] <-> H+ [periplasm] + Thiamin [cytoplasm]. Thiamine Transport in via Proton Antiport, periplasmatic, no gene assigned.
- L-threonine [extracellular] <-> L-threonine [periplasm]. L-threonine diffusion extracellular to periplasm, no gene assigned.
- H+ [periplasm] + L-threonine [periplasm] <-> H+ [cytoplasm] + L-threonine [cytoplasm]. L-threonine reversible transport via proton symport, periplasmatic, no gene assigned.
- Thymidine [extracellular] <-> Thymidine [periplasm]. Thymidine diffusion extracellular to periplasm, no gene assigned.
- H+ [periplasm] + Thymidine [periplasm] <-> H+ [cytoplasm] + Thymidine [cytoplasm]. Thymidine Transport in via Proton Symport Reversible, periplasmatic, no gene assigned.
- Trimethylamine N-oxide [extracellular] <-> Trimethylamine N-oxide [periplasm]. Trimethylamine N-oxide diffusion extracellular to periplasm, no gene assigned.
- trimethylamine [extracellular] <-> trimethylamine [periplasm]. trimethylamine diffusion extracellular to periplasm, no gene assigned.
- H+ [periplasm] + trimethylamine [periplasm] <-> H+ [cytoplasm] + trimethylamine [cytoplasm]. Trimethylamine transport via proton symport, reversible, periplasmatic, no gene assigned.
- Trehalose [extracellular] <-> Trehalose [periplasm]. Trehalose diffusion extracellular to periplasm, no gene assigned.
- Phosphoenolpyruvate [cytoplasm] + Trehalose [periplasm] -> Pyruvate [cytoplasm] + alpha,alpha-Trehalose 6-phosphate [cytoplasm]. trehalose transport via PEP:Pyr PTS, periplasmatic (EC 2.7.1.69), no gene assigned.
- L-tryptophan [extracellular] <-> L-tryptophan [periplasm]. L-tryptophan diffusion extracellular to periplasm, no gene assigned.
- H+ [periplasm] + L-tryptophan [periplasm] <-> H+ [cytoplasm] + L-tryptophan [cytoplasm]. L-tryptophan reversible transport via proton symport, periplasmatic, no gene assigned.
- thiosulfate(2-) [extracellular] <-> thiosulfate(2-) [periplasm]. thiosulfate(2-) diffusion extracellular to periplasm, no gene assigned.
- ATP [cytoplasm] + H2O [cytoplasm] + thiosulfate(2-) [periplasm] -> ADP [cytoplasm] + H+ [cytoplasm] + phosphate [cytoplasm] + thiosulfate(2-) [cytoplasm]. thiosulfate transport via ABC system, periplasmatic (EC 3.6.3.25), no gene assigned.
- tetradecanoate (n-C14:0) [extracellular] <-> tetradecanoate (n-C14:0) [periplasm]. tetradecanoate (n-C14:0) diffusion extracellular to periplasm, no gene assigned.
- H+ [periplasm] + tetradecanoate (n-C14:0) [periplasm] -> H+ [cytoplasm] + tetradecanoate (n-C14:0) [cytoplasm]. Tetradecanoate transport via proton symport, periplasmatic, no gene assigned.
- Tyramine [extracellular] <-> Tyramine [periplasm]. tyraminium diffusion extracellular to periplasm, no gene assigned.
- H+ [periplasm] + Tyramine [periplasm] <-> H+ [cytoplasm] + Tyramine [cytoplasm]. Tyramine transport in via proton symport reversible, periplasmatic, no gene assigned.
- L-tyrosine [extracellular] <-> L-tyrosine [periplasm]. L-tyrosine diffusion extracellular to periplasm, no gene assigned.
- H+ [periplasm] + L-tyrosine [periplasm] <-> H+ [cytoplasm] + L-tyrosine [cytoplasm]. L-tyrosine reversible transport via proton symport, periplasmatic, no gene assigned.
- uracil [extracellular] <-> uracil [periplasm]. uracil diffusion extracellular to periplasm, no gene assigned.
- H+ [periplasm] + uracil [periplasm] -> H+ [cytoplasm] + uracil [cytoplasm]. uracil transport in via proton symport, periplasmatic, no gene assigned.
- Urea [extracellular] <-> Urea [periplasm]. Urea diffusion extracellular to periplasm, no gene assigned.
- Urea [periplasm] <-> Urea [cytoplasm]. Urea Transport via Facilitate Diffusion, periplasmatic, no gene assigned.
- Uridine [extracellular] <-> Uridine [periplasm]. Uridine diffusion extracellular to periplasm, no gene assigned.
- H+ [periplasm] + Uridine [periplasm] <-> H+ [cytoplasm] + Uridine [cytoplasm]. Uridine Transport in via Proton Symport Reversible, periplasmatic, no gene assigned.
- L-valine [extracellular] <-> L-valine [periplasm]. L-valine diffusion extracellular to periplasm, no gene assigned.
- ATP [cytoplasm] + H2O [cytoplasm] + L-valine [periplasm] -> ADP [cytoplasm] + H+ [cytoplasm] + phosphate [cytoplasm] + L-valine [cytoplasm]. L-valine transport via ABC system, periplasmatic, no gene assigned.
- H+ [periplasm] + L-valine [periplasm] <-> H+ [cytoplasm] + L-valine [cytoplasm]. L-valine reversible transport via proton symport, periplasmatic, no gene assigned.
- Sodium [periplasm] + L-valine [periplasm] -> Sodium [cytoplasm] + L-valine [cytoplasm]. L-Valine Transport in via Sodium Symport, periplasmatic, no gene assigned.
- Xanthine [extracellular] <-> Xanthine [periplasm]. Xanthine diffusion extracellular to periplasm, no gene assigned.
- H+ [periplasm] + Xanthine [periplasm] -> H+ [cytoplasm] + Xanthine [cytoplasm]. xanthine transport in via proton symport, periplasmatic, no gene assigned.
- Xylooligosaccharide, xylotetraose [extracellular] <-> Xylooligosaccharide, xylotetraose [periplasm]. Xylooligosaccharide, xylotetraose diffusion extracellular to periplasm, no gene assigned.
- ATP [cytoplasm] + H2O [cytoplasm] + Xylooligosaccharide, xylotetraose [periplasm] -> ADP [cytoplasm] + H+ [cytoplasm] + phosphate [cytoplasm] + Xylooligosaccharide, xylotetraose [cytoplasm]. Xylotetraose transport via ABC system, periplasmatic, no gene assigned.
- aldehydo-D-xylose [extracellular] <-> aldehydo-D-xylose [periplasm]. aldehydo-D-xylose diffusion extracellular to periplasm, no gene assigned.
- ATP [cytoplasm] + H2O [cytoplasm] + aldehydo-D-xylose [periplasm] -> ADP [cytoplasm] + H+ [cytoplasm] + phosphate [cytoplasm] + aldehydo-D-xylose [cytoplasm]. D-xylose transport via ABC system, periplasmatic, no gene assigned.
- aldehydo-D-xylose [periplasm] <-> aldehydo-D-xylose [cytoplasm]. D-Xylose Reversible Transport, periplasmatic, no gene assigned.
- Zinc [extracellular] <-> Zinc [periplasm]. Zinc diffusion extracellular to periplasm, no gene assigned.
- ATP [cytoplasm] + H2O [cytoplasm] + Zinc [periplasm] -> ADP [cytoplasm] + H+ [cytoplasm] + phosphate [cytoplasm] + Zinc [cytoplasm]. zinc transport via ABC system, periplasmatic (EC 3.6.3.5), no gene assigned.